Nitrogen metabolism in an organism or community that the file does not name
Subsystem of gapfilled_cpd02229_c0 (C-CoMP-STC/GEM-mit1002), a genome-scale metabolic model of an organism or community that the file does not name. It holds 6 reactions and 5 genes.
The model file names no subsystems; reactions are grouped by the subsystem or pathway that their identifiers have in BiGG, VMH, KEGG or MetaCyc, so a group may be only a fragment of its pathway.

- H+ + H2CO3 ⇌ H2O + CO2 in the cytosol. carbonate hydro-lyase (carbon-dioxide-forming) (EC 4.2.1.1), encoded by 1093.
- H+ + H2CO3 + Cyanate ⇌ CO2 + Carbamate in the cytosol. Cyanate C-N-lyase (EC 4.2.1.104), encoded by 1465.
- 2 H+ + Carbamate → CO2 + NH3 in the cytosol. carbamate hydro-lyase (EC 3.5.1.110, 4.2.1.104), no gene assigned.
- 2 H2O + NH3 + 6 Oxidizedferredoxin ⇌ 7 H+ + Nitrite + 6 Reducedferredoxin in the cytosol. Ammonia:ferredoxin oxidoreductase (EC 1.7.7.1), no gene assigned.
- 3 NADH + 5 H+ + Nitrite → 2 H2O + 3 NAD + NH3 in the cytosol. ammonium-hydroxide:NADP+ oxidoreductase (EC 1.6.6.-, 1.7.1.15, 1.7.1.4), encoded by 681 and 679 and 680.
- 3 NADPH + 5 H+ + Nitrite → 2 H2O + 3 NADP + NH3 in the cytosol. Nitrite reductase (NAD(P)H) (EC 1.7.1.4), encoded by 679 or 680.